A KEGG organism pathway
Organism: Salmonella enterica subsp. enterica serovar Typhi Ty21a (Prokaryotes > Bacteria > Enterobacteria > Salmonella)
The steps and any description are KEGG's general ones. This genome's genes are matched to them by orthology.

Genes:
* TY21A_20515: peptidyl-prolyl cis-trans isomerase A (rotamase A) [K03767; EC 5.2.1.8]

This pathway is Viral life cycle - HIV-1 - Salmonella enterica subsp. enterica serovar Typhi Ty21a.
KEGG pathway sent03250
Class: Genetic Information Processing > Information processing in viruses
